ethanolamine utilization in an organism or community that the file does not name
Subsystem of GCA_900537995.1 (dienerlab/2026_strain_course), a genome-scale metabolic model of an organism or community that the file does not name. It holds 21 reactions and 5 genes.

- Phosphate + Acetyl-CoA <=> CoA + Acetylphosphate in the cytosol. acetyl-CoA:phosphate acetyltransferase (EC 2.3.1.8), encoded by LR027880_1_141. KEGG R00230; MetaNetX MNXR103319.
- ATP + Acetate <=> ADP + Acetylphosphate in the cytosol. ATP:acetate phosphotransferase (EC 2.7.2.1), encoded by LR027880_1_3042. KEGG R00315; MetaNetX MNXR95269.
- NAD + Ethanol <=> H+ + NADH + Acetaldehyde in the cytosol. Ethanol:NAD+ oxidoreductase (EC 1.1.1.1), encoded by LR027880_1_1262 or LR027880_1_784. KEGG R00754; MetaNetX MNXR95725.
- NAD + Glycerol <=> H+ + NADH + D-Glyceraldehyde in the cytosol. Glycerol:NAD+ oxidoreductase (EC 1.1.1.21), encoded by LR027880_1_1262 or LR027880_1_3381 or LR027880_1_784. KEGG R01036; MetaNetX MNXR95709.
- ATP + Propionate <=> ADP + Propionyl phosphate in the cytosol. ATP:propanoate phosphotransferase (EC 2.7.2.15, 2.7.2.1), encoded by LR027880_1_3042. KEGG R01353; MetaNetX MNXR106946.
- NAD + Retinol <=> H+ + NADH + Retinal in the cytosol. Retinol:NAD+ oxidoreductase (EC 1.1.1.1), encoded by LR027880_1_1262 or LR027880_1_784. KEGG R02124; MetaNetX MNXR103439.
- NADH + Mevaldate => NAD + Mevalonic acid in the cytosol. (R)-Mevalonate:NAD+ oxidoreductase (EC 1.1.1.1), encoded by LR027880_1_1262 or LR027880_1_784. KEGG R02246; MetaNetX MNXR107403.
- H+ + NADH + Propanal <=> NAD + Optal in the cytosol. Propane-1,3-diol:NAD+ 1-oxidoreductase (EC 1.1.1.1), encoded by LR027880_1_1262 or LR027880_1_784. KEGG R02377; MetaNetX MNXR95727.
- NAD + 2-phenylethanol <=> H+ + NADH + alpha-Tolualdehyde in the cytosol. Phenylethylalcohol:NAD+ oxidoreductase (EC 1.1.1.1), encoded by LR027880_1_1262 or LR027880_1_784. KEGG R02611; MetaNetX MNXR95722.
- NAD + Tyrosol <=> H+ + NADH + 4-Hydroxyphenylacetaldehyde in the cytosol. 4-Hydroxyphenylethanol:NAD+ oxidoreductase (EC 1.1.1.1), encoded by LR027880_1_1262 or LR027880_1_784. KEGG R04304; MetaNetX MNXR108795.
- NAD + 5beta-Cholestane-3alpha,7alpha,26-triol <=> H+ + NADH + 3alpha,7alpha-Dihydroxy-5beta-cholestan-26-al in the cytosol. rxn03282 (EC 1.1.1.1), encoded by LR027880_1_1262 or LR027880_1_784. KEGG R04805; MetaNetX MNXR109129.
- NAD + 3,4-Dihydroxyphenylethyleneglycol <=> H+ + NADH + 3,4-Dihydroxymandelaldehyde in the cytosol. 3,4-Dihydroxyphenylethyleneglycol:NAD+ oxidoreductase (EC 1.1.1.1), encoded by LR027880_1_1262 or LR027880_1_784. KEGG R04880; MetaNetX MNXR94833.
- NAD + Isoamyl alcohol <=> H+ + NADH + 3-Methylbutanal in the cytosol. 3-Methylbutanol:NAD(P) oxidoreductase (EC 1.1.1.1), encoded by LR027880_1_1262 or LR027880_1_784. MetaNetX MNXR95720.
- NAD + 1-Naphthalenemethanol <=> H+ + NADH + 1-Naphthaldehyde in the cytosol. 1-hydroxymethylnaphthalene:NAD+ oxidoreductase (EC 1.1.1.1), encoded by LR027880_1_1262 or LR027880_1_784. KEGG R06917; MetaNetX MNXR110642.
- NAD + (2-Naphthyl)methanol <=> H+ + NADH + 2-Naphthaldehyde in the cytosol. (2-naphthyl)methanol:NAD+ oxidoreductase (EC 1.1.1.1), encoded by LR027880_1_1262 or LR027880_1_784. KEGG R06927; MetaNetX MNXR110652.
- H+ + NADH + Chloral hydrate => H2O + NAD + Trichloroethanol in the cytosol. Trichloroethanol:NAD+ oxidoreductase (EC 1.1.1.1), encoded by LR027880_1_1262 or LR027880_1_784. KEGG R07105; MetaNetX MNXR110813.
- H+ + NADH + Aldophosphamide <=> NAD + Alcophosphamide in the cytosol. alcophosphamide:NAD+ oxidoreductase (EC 1.1.1.1), encoded by LR027880_1_1262 or LR027880_1_784. KEGG R08281; MetaNetX MNXR111836.
- NAD + 2-Phenyl-1,3-propanediol monocarbamate <=> H+ + NADH + 3-Carbamoyl-2-phenylpropionaldehyde in the cytosol. 2-phenyl-1,3-propanediol monocarbamate:NAD+ oxidoreductase (EC 1.1.1.1), encoded by LR027880_1_1262 or LR027880_1_784. KEGG R08306; MetaNetX MNXR111858.
- NAD + 4-Hydroxy-5-phenyltetrahydro-1,3-oxazin-2-one <=> H+ + NADH + 5-Phenyl-1,3-oxazinane-2,4-dione in the cytosol. 4-hydroxy-5-phenyltetrahydro-1,3-oxazin-2-one:NAD+ oxidoreductase (EC 1.1.1.1), encoded by LR027880_1_1262 or LR027880_1_784. KEGG R08310; MetaNetX MNXR111862.
- NAD + trans-3-Chloro-2-propene-1-ol <=> H+ + NADH + 3-Chloroallyl aldehyde in the cytosol. trans-3-Chloro-2-propene-1-ol:NAD+ oxidoreductase (EC 1.1.1.1), encoded by LR027880_1_1262 or LR027880_1_784. KEGG R05233; MetaNetX MNXR109409.
- NAD + cis-3-Chloro-2-propene-1-ol <=> H+ + NADH + cis-3-Chloroallyl aldehyde in the cytosol. cis-3-Chloro-2-propene-1-ol:NAD+ oxidoreductase (EC 1.1.1.1), encoded by LR027880_1_1262 or LR027880_1_784. KEGG R05234; MetaNetX MNXR109410.